One subsystem of 1263052.0 (lanl/friendlyNets), a genome-scale metabolic model of Phocaeicola plebeius CAG:211: 10 reactions and 7 genes.
The model file names no subsystems; reactions are grouped by the subsystem or pathway that their identifiers have in BiGG, VMH, KEGG or MetaCyc, so a group may be only a fragment of its pathway.

1. ATP:D-tagatose-6-phosphate 1-phosphotransferase, EC 2.7.1.11, 2.7.1.144, 2.7.1.56
   D-Tagatose 6-phosphate + ATP => D-Tagatose 1,6-biphosphate + ADP + H+  (cytosol)
   Genes: CCZ87243.1 or CCZ88353.1

2. UDPglucose 4-epimerase, EC 5.1.3.2
   UDP-glucose <=> UDP-galactose  (cytosol)
   Genes: CCZ87826.1

3. Protein-N(pai)-phosphohistidine:sugar N(pai)-phosphotransferase, EC 2.7.1.69
   Dulcose + Protein N-pros-phosphohistidine <=> Protein histidine + Galactitol 1-phosphate  (cytosol)
   Genes: CCZ86931.1

4. N-Acetyl-D-galactosamine 6-phosphate amidohydrolase, EC 3.5.1.25
   N-Acetyl-D-galactosamine 6-phosphate + H2O <=> D-Galactosamine 6-phosphate + Acetate  (cytosol)
   Genes: CCZ88508.1

5. a-galactosidase (stachyose), EC 3.2.1.22
   Stachyose + H2O => Galactose + Melitose  (cytosol)
   Genes: CCZ88122.1

6. melibiose galactohydrolase, EC 3.2.1.22
   Melibiose + H2O <=> D-Glucose + Galactose  (cytosol)
   Genes: CCZ88122.1

7. ATP:D-galactose 1-phosphotransferase, EC 2.7.1.6
   ATP + Galactose => D-Galactose 1-phosphate + ADP + H+  (cytosol)
   Genes: CCZ88459.1

8. UTP:alpha-D-galactose-1-phosphate uridylyltransferase, EC 2.7.7.10
   UTP + D-Galactose 1-phosphate => PPi + UDP-galactose  (cytosol)

9. Raffinose galactohydrolase, EC 3.2.1.22
   Melitose + H2O => Sucrose + Galactose  (cytosol)
   Genes: CCZ88122.1

10. rxn03838, EC 3.2.1.22
   Manninotriose + H2O => Galactose + Melibiose  (cytosol)
   Genes: CCZ88122.1

Subsystem: Galactose metabolism